Cardiolipin Biosynthesis CL(12:0/i-12:0/15:0/a-25:0) (SMP0192697, PW194389)

Organism: Homo sapiens
Category: Metabolite Pathway / Metabolic

Description
Cardiolipin (CL) is an important component of the inner mitochondrial membrane where it constitutes about 20% of the total lipid composition. It is essential for the optimal function of numerous enzymes that are involved in mitochondrial energy metabolism (Wikipedia). Cardiolipin biosynthesis occurs mainly in the mitochondria, but there also exists an alternative synthesis route for CDP-diacylglycerol that takes place in the endoplasmic reticulum. This second route may supplement this pathway. All membrane-localized enzymes are coloured dark green in the image. First, dihydroxyacetone phosphate (or glycerone phosphate) from glycolysis is used by the cytosolic enzyme glycerol-3-phosphate dehydrogenase [NAD(+)] to synthesize sn-glycerol 3-phosphate. Second, the mitochondrial outer membrane enzyme glycerol-3-phosphate acyltransferase esterifies an acyl-group to the sn-1 position of sn-glycerol 3-phosphate to form 1-acyl-sn-glycerol 3-phosphate (lysophosphatidic acid or LPA). Third, the enzyme 1-acyl-sn-glycerol-3-phosphate acyltransferase converts LPA into phosphatidic acid (PA or 1,2-diacyl-sn-glycerol 3-phosphate) by esterifying an acyl-group to the sn-2 position of the glycerol backbone. PA is then transferred to the inner mitochondrial membrane to continue cardiolipin synthesis. Fourth, magnesium-dependent phosphatidate cytidylyltransferase catalyzes the conversion of PA into CDP-diacylglycerol. Fifth, CDP-diacylglycerol--glycerol-3-phosphate 3-phosphatidyltransferase synthesizes phosphatidylglycerophosphate (PGP). Sixth, phosphatidylglycerophosphatase and protein-tyrosine phosphatase dephosphorylates PGP to form phosphatidylglycerol (PG). Last, cardiolipin synthase catalyzes the synthesis of cardiolipin by transferring a phosphatidyl group from a second CDP-diacylglycerol to PG. It requires a divalent metal cation cofactor.

References
PMID 16678169, PMID 21173190, PMID 22409430, PMID 18238778, PMID 16460752, PMID 24549054, PMID 7772607, PMID 14702039, PMID 17974005